# Cardiolipin Biosynthesis CL(11:0/i-18:0/22:0/23:0) (SMP0188621)

Organism: Homo sapiens
Category: Metabolite Pathway / Metabolic

## Description
Cardiolipin (CL) is an important component of the inner mitochondrial membrane where it constitutes about 20% of the total lipid composition. It is essential for the optimal function of numerous enzymes that are involved in mitochondrial energy metabolism (Wikipedia). Cardiolipin biosynthesis occurs mainly in the mitochondria, but there also exists an alternative synthesis route for CDP-diacylglycerol that takes place in the endoplasmic reticulum. This second route may supplement this pathway. All membrane-localized enzymes are coloured dark green in the image. First, dihydroxyacetone phosphate (or glycerone phosphate) from glycolysis is used by the cytosolic enzyme glycerol-3-phosphate dehydrogenase [NAD(+)] to synthesize sn-glycerol 3-phosphate. Second, the mitochondrial outer membrane enzyme glycerol-3-phosphate acyltransferase esterifies an acyl-group to the sn-1 position of sn-glycerol 3-phosphate to form 1-acyl-sn-glycerol 3-phosphate (lysophosphatidic acid or LPA). Third, the enzyme 1-acyl-sn-glycerol-3-phosphate acyltransferase converts LPA into phosphatidic acid (PA or 1,2-diacyl-sn-glycerol 3-phosphate) by esterifying an acyl-group to the sn-2 position of the glycerol backbone. PA is then transferred to the inner mitochondrial membrane to continue cardiolipin synthesis. Fourth, magnesium-dependent phosphatidate cytidylyltransferase catalyzes the conversion of PA into CDP-diacylglycerol. Fifth, CDP-diacylglycerol--glycerol-3-phosphate 3-phosphatidyltransferase synthesizes phosphatidylglycerophosphate (PGP). Sixth, phosphatidylglycerophosphatase and protein-tyrosine phosphatase dephosphorylates PGP to form phosphatidylglycerol (PG). Last, cardiolipin synthase catalyzes the synthesis of cardiolipin by transferring a phosphatidyl group from a second CDP-diacylglycerol to PG. It requires a divalent metal cation cofactor.

## References
PMID 16678169, PMID 21173190, PMID 22409430, PMID 18238778, PMID 24549054, PMID 7772607, PMID 14702039, PMID 17974005